A KEGG organism pathway
Organism: Escherichia coli O18:K1:H7 IHE3034 (ExPEC) (Prokaryotes > Bacteria > Enterobacteria > Escherichia)
Genes are placed on KEGG's reference pathway by orthology. The organism may not use every step.

## Reactions
2,5-Dichloro-carboxymethylenebut-2-en-4-olide => 2,5-Dichloro-4-oxohex-2-enedioate. 2,5-Dichloro-carboxymethylenebut-2-en-4-olide + H2O <=> 2,5-Dichloro-4-oxohex-2-enedioate (R06835, EC 3.1.1.45). Catalysed by carboxymethylenebutenolidase: ECOK1_4295, ECOK1_3418.
cis-2-Chloro-4-carboxymethylenebut-2-en-1,4-olide => 2-Chloromaleylacetate. cis-2-Chloro-4-carboxymethylenebut-2-en-1,4-olide + H2O <=> 2-Chloromaleylacetate (R05511, EC 3.1.1.45). Catalysed by carboxymethylenebutenolidase: ECOK1_4295, ECOK1_3418.
trans-4-Carboxymethylenebut-2-en-4-olide => 2-Maleylacetate. trans-4-Carboxymethylenebut-2-en-4-olide + H2O <=> 2-Maleylacetate (R06838, EC 3.1.1.45). Catalysed by carboxymethylenebutenolidase: ECOK1_4295, ECOK1_3418.
cis-4-Carboxymethylenebut-2-en-4-olide => 2-Maleylacetate. cis-4-Carboxymethylenebut-2-en-4-olide + H2O <=> 2-Maleylacetate (R03893, EC 3.1.1.45). Catalysed by carboxymethylenebutenolidase: ECOK1_4295, ECOK1_3418.
Protoanemonin => cis-Acetylacrylate. Protoanemonin + H2O <=> cis-Acetylacrylate (R05510, EC 3.1.1.45). Catalysed by carboxymethylenebutenolidase: ECOK1_4295, ECOK1_3418.
2,3,5-Trichlorodienelactone => 2,3,5-Trichloromaleylacetate. 2,3,5-Trichlorodienelactone + H2O <=> 2,3,5-Trichloromaleylacetate (R09136, EC 3.1.1.45). Catalysed by carboxymethylenebutenolidase: ECOK1_4295, ECOK1_3418.

The pathway described above: Chlorocyclohexane and chlorobenzene degradation - Escherichia coli O18:K1:H7 IHE3034 (ExPEC)
KEGG pathway eih00361
Class: Metabolism > Xenobiotics biodegradation and metabolism
